One subsystem of AGORA2 Bifidobacterium breve MCC 1114, a genome-scale metabolic model of Bifidobacterium breve MCC 1114, version 2.01: 159 reactions and 106 genes.

1. Demand for ATP, Cytosolic
   ATP + H2O -> ADP + H+ + phosphate  (cytosol)

2. DNA replication
   -> DNA replication  (cytosol)
   Genes: BBM1114_RS02375 and (BBM1114_RS07075 or BBM1114_RS07790 or BBM1114_RS05570 or BBM1114_RS10425) and BBM1114_RS01695 and BBM1114_RS02395 and unknown genes and BBM1114_RS02390 and BBM1114_RS01700 and BBM1114_RS09980 and unknown genes and BBM1114_RS07530 and BBM1114_RS01400 and BBM1114_RS07520 and BBM1114_RS03800 and BBM1114_RS06010 and BBM1114_RS01795 and BBM1114_RS01430 and BBM1114_RS00750 and BBM1114_RS03165 and BBM1114_RS02370 and BBM1114_RS01270 and BBM1114_RS06460

3. Protein biosynthesis
   -> Protein biosynthesis  (cytosol)
   Genes: BBM1114_RS04835 and (BBM1114_RS11215 or BBM1114_RS07600) and BBM1114_RS04795 and BBM1114_RS04780 and BBM1114_RS05975 and BBM1114_RS04580 and BBM1114_RS04855 and BBM1114_RS07910 and BBM1114_RS04860 and BBM1114_RS07995 and BBM1114_RS07015 and BBM1114_RS04180 and (BBM1114_RS07915 or BBM1114_RS05725) and BBM1114_RS07800 and BBM1114_RS06975 and BBM1114_RS05350 and BBM1114_RS00770 and BBM1114_RS01720 and BBM1114_RS09025 and BBM1114_RS03860 and BBM1114_RS07785 and BBM1114_RS04670 and BBM1114_RS04760 and BBM1114_RS04830 and BBM1114_RS04675 and BBM1114_RS03430 and BBM1114_RS04875 and BBM1114_RS04515 and BBM1114_RS05075 and BBM1114_RS09995 and BBM1114_RS04990 and BBM1114_RS07100 and BBM1114_RS06230 and BBM1114_RS04785 and BBM1114_RS04790 and BBM1114_RS04735 and BBM1114_RS04745 and BBM1114_RS04775 and BBM1114_RS07235 and BBM1114_RS04345 and BBM1114_RS04740 and BBM1114_RS04770 and BBM1114_RS06000 and BBM1114_RS04750 and BBM1114_RS04825 and BBM1114_RS04765 and BBM1114_RS07795 and BBM1114_RS04175 and BBM1114_RS05455 and unknown gene and BBM1114_RS01725 and BBM1114_RS07035 and unknown genes and BBM1114_RS04805 and BBM1114_RS04865 and BBM1114_RS02400 and BBM1114_RS04815 and BBM1114_RS03425 and BBM1114_RS07920 and BBM1114_RS04230 and BBM1114_RS06890 and BBM1114_RS07400 and BBM1114_RS04510 and BBM1114_RS02200 and BBM1114_RS06235 and BBM1114_RS03855 and BBM1114_RS06645 and unknown genes and BBM1114_RS08545 and BBM1114_RS04820 and BBM1114_RS04800 and BBM1114_RS04755 and BBM1114_RS00020 and BBM1114_RS04810 and BBM1114_RS04075

4. RNA transcription
   -> RNA transcription  (cytosol)
   Genes: BBM1114_RS02405 and unknown gene and BBM1114_RS02900 and BBM1114_RS06980 and unknown gene and BBM1114_RS04360 and unknown gene and BBM1114_RS02460 and BBM1114_RS02880 and BBM1114_RS04910 and BBM1114_RS04870 and BBM1114_RS01435 and BBM1114_RS02895

Boundary reactions, cytosol, leaves the system: 4-Hydroxy-benzyl alcohol; 5-deoxyribose; 5-Methylthio-D-ribose; glycolaldehyde.

Boundary reactions, cytosol, both ways: 4,5-dihydroxy-2,3-pentanedione; Produced biomass; Peptidoglycan polymer (n-1 subunits); 5,6-Dimethylbenzimidazole.

Boundary reactions, extracellular space, both ways: (S)-propane-1,2-diol; meso-2,6-Diaminoheptanedioate; 4-Aminobenzoate; 5-Methyltetrahydrofolate; chenodeoxycholate; lithocholate; taurolithocholate; Glycodeoxycholic Acid; Acetate; Acetaldehyde; N-acetyl-D-glucosamine; Adenine; Adenosylcobalamin; L-alanine; L-alanyl-L-aspartate; L-alanyl-L-glutamine; L-alanyl-L-glutamate; L-alanylglycine; L-alanyl-L-histidine; L-alanyl-L-leucine; L-alanyl-L-threonine; Amylopectin, 900 repeat units; amylose (n=300 repeat units, alpha-1,4-glc); L-arabinose; Arbutin; L-arginine; L-aspartate; Biotin; calcium(2+); Cob(I)alamin; Cadmium; Cellotetrose; L-cysteinylglycine; Cholate; Chloride; Carbon dioxide; Co2+; Cu2+; L-cysteine; deoxycholic acid; Dextrin; glycochenodeoxycholate; 2-deoxy-D-ribose; Ethanol; Fe2+; Fe3+; Folate; Formate; D-Fructose; L-fucose; Fumarate; D-Galactose; Galactan (ECMDB21653); D-Galactosamine; galactitol; D-Glucosamine; glycocholate; D-glucose; L-glutamate; Glycine; Glycyl-L-asparagine; Glycyl-L-aspartate; Glycerol; Glycerol 3-phosphate; Gly-Cys; Glycyl-L-glutamine; Glycyl-L-glutamate; Glycylleucine; Glycyl-L-methionine; Glycylphenylalanine; Glycylproline; Glycyl-L-tyrosine; proton; Water; Hg2+; L-histidine; Hypoxanthine; L-isoleucine; Isomaltose, Brachiose; potassium; Kestose (2 fru, 1 glc inulin-type fructo-oligosaccharide); Kestopentaose (4 fru, 1 glc inulin-type fructo-oligosaccharide); Kestotetraose (3 fru, 1 glc inulin-type fructo-oligosaccharide); L-lactate; Lactose; L-leucine; linoleate; L-lysine; Maltose; Maltohexaose; maltotriose; D-Mannose; mannotriose (beta-1,4); Melibiose; D-Methionine; L-methionine; L-methionyl-L-alanine; L-methionine-R-sulfoxide; L-Methionine Sulfoxide; magnesium; Mn2+; D-Mannitol; Menaquinone 7; Sodium; Nicotinate; Ammonium; O2; Orotate; Lead; L-phenylalanine; Protoheme; hydrogenphosphate; (R)-Pantothenate; Diphosphate; L-proline; Pyridoxamine; Pyridoxal; Pyridoxine; Raffinose; D-ribose; Riboflavin; Salicin; D-glucitol; L-serine; sulfate; Spermidine; starch, structure 1 (1,6-{7[1,4-Glc], 4[1,4-Glc]}); starch, structure 2 (1,6-{2[1,4-Glc], [1,4-Glc]}); Stachyose; Succinate; Sucrose; Taurine; taurocholate; taurochenodeoxycholate; Taurodeoxycholic acid; 5,6,7,8-Tetrahydrofolate; Thiamin; L-threonine; Trehalose; L-tryptophan; L-tyrosine; Urea; L-valine; Xanthine; aldehydo-D-xylose; Xylooligosaccharide, xylotetraose; Zinc.

Genes: BBM1114_RS02375, BBM1114_RS07075, BBM1114_RS07790, BBM1114_RS05570, BBM1114_RS10425, BBM1114_RS01695, BBM1114_RS02395, BBM1114_RS02390, BBM1114_RS01700, BBM1114_RS09980, BBM1114_RS07530, BBM1114_RS01400, BBM1114_RS07520, BBM1114_RS03800, BBM1114_RS06010, BBM1114_RS01795, BBM1114_RS01430, BBM1114_RS00750, BBM1114_RS03165, BBM1114_RS02370, BBM1114_RS01270, BBM1114_RS06460, BBM1114_RS04835, BBM1114_RS11215, BBM1114_RS07600, BBM1114_RS04795, BBM1114_RS04780, BBM1114_RS05975, BBM1114_RS04580, BBM1114_RS04855, BBM1114_RS07910, BBM1114_RS04860, BBM1114_RS07995, BBM1114_RS07015, BBM1114_RS04180, BBM1114_RS07915, BBM1114_RS05725, BBM1114_RS07800, BBM1114_RS06975, BBM1114_RS05350, BBM1114_RS00770, BBM1114_RS01720, BBM1114_RS09025, BBM1114_RS03860, BBM1114_RS07785, BBM1114_RS04670, BBM1114_RS04760, BBM1114_RS04830, BBM1114_RS04675, BBM1114_RS03430, BBM1114_RS04875, BBM1114_RS04515, BBM1114_RS05075, BBM1114_RS09995, BBM1114_RS04990, BBM1114_RS07100, BBM1114_RS06230, BBM1114_RS04785, BBM1114_RS04790, BBM1114_RS04735, BBM1114_RS04745, BBM1114_RS04775, BBM1114_RS07235, BBM1114_RS04345, BBM1114_RS04740, BBM1114_RS04770, BBM1114_RS06000, BBM1114_RS04750, BBM1114_RS04825, BBM1114_RS04765, BBM1114_RS07795, BBM1114_RS04175, BBM1114_RS05455, BBM1114_RS01725, BBM1114_RS07035, BBM1114_RS04805, BBM1114_RS04865, BBM1114_RS02400, BBM1114_RS04815, BBM1114_RS03425, BBM1114_RS07920, BBM1114_RS04230, BBM1114_RS06890, BBM1114_RS07400, BBM1114_RS04510, BBM1114_RS02200, BBM1114_RS06235, BBM1114_RS03855, BBM1114_RS06645, BBM1114_RS08545, BBM1114_RS04820, BBM1114_RS04800, BBM1114_RS04755, BBM1114_RS00020, BBM1114_RS04810, BBM1114_RS04075, BBM1114_RS02405, BBM1114_RS02900, BBM1114_RS06980, BBM1114_RS04360, BBM1114_RS02460, BBM1114_RS02880, BBM1114_RS04910, BBM1114_RS04870, BBM1114_RS01435, BBM1114_RS02895

Subsystem: Exchange/demand reaction